16bestgem Phytophthora infestans: gondoate biosynthesis (anaerobic)
Organism: Phytophthora infestans
3 reactions and 15 genes.

reaction | equation | compartment | EC | gene rule | PMID
RXN-16629 | an oleoyl-[acp] + a malonyl-[acp] + H+ => an (11Z)-3-oxo-icos-11-enoyl-[acp] + a soluble [acyl-carrier protein] + CO2 | cytosol | - | (PITG_00300T0) or (PITG_21214T0 and PITG_12495T0) or (PITG_03873T0) | -
RXN-16630 | an (11Z)-3-oxo-icos-11-enoyl-[acp] + NADPH + H+ => a (3R,11Z)-3-hydroxy-icos-11-enoyl-[acp] + NADP+ | cytosol | - | (PITG_05939T0) or (PITG_00451T0) or (PITG_13257T0) or (PITG_19054T0 and PITG_08421T0 and PITG_02607T0) | -
RXN-16632 | a (2E,11Z)-icosa-2,11-dienoyl-[acp] + NADH + H+ => a gondoyl-[acp] + NAD+ | cytosol | - | (PITG_15045T0) or (PITG_04335T0) or (PITG_04333T0) or (PITG_05196T0) or (PITG_01970T0) | -

Genes: PITG_00300T0, PITG_21214T0, PITG_12495T0, PITG_03873T0, PITG_05939T0, PITG_00451T0, PITG_13257T0, PITG_19054T0, PITG_08421T0, PITG_02607T0, PITG_15045T0, PITG_04335T0, PITG_04333T0, PITG_05196T0, PITG_01970T0